PWY-8279 in an organism or community that the file does not name
Subsystem of filtered-Reactions.tbl (DriesClose/Validation-PaRMMoSaHN), a genome-scale metabolic model of an organism or community that the file does not name. It holds 36 reactions and 6 genes.

1. (3R)-3-Hydroxybutanoyl-[acyl-carrier-protein] hydro-lyase, EC 4.2.1.59, 4.2.1.58, 4.2.1.60, 4.2.1.61
   (R)-3-Hydroxybutanoyl-[acyl-carrier protein] -> H2O + But-2-enoyl-[acyl-carrier protein]  (cytosol)
   Genes: MAHDIM_03190 or MAHDIM_04635

2. 3-hydroxyacyl-[acyl-carrier-protein] dehydratase (n-C4:0), EC 4.2.1.59, 4.2.1.58, 4.2.1.60, 4.2.1.61
   (R)-3-Hydroxyacyl-[acyl-carrier protein] <-> H2O + But-2-enoyl-[acyl-carrier protein]  (cytosol)
   Genes: MAHDIM_03190 or MAHDIM_04635

3. (3R)-3-Hydroxybutanoyl-[acyl-carrier-protein] hydro-lyase, EC 4.2.1.59, 4.2.1.58, 4.2.1.60, 4.2.1.61
   D-3-Hydroxyhexanoyl-[acp] <-> H2O + (2E)-Hexenoyl-[acp]  (cytosol)
   Genes: MAHDIM_03190 or MAHDIM_04390 or MAHDIM_04635

4. Hexanoyl-[acyl-carrier protein]:oxoacyl- and enoyl-reducing and thioester-hydrolysing), EC 1.3.1.10, 1.3.1.104, 1.3.1.39
   H+ + NADPH + (2E)-Hexenoyl-[acp] -> NADP + Hexanoyl-ACP  (cytosol)
   Genes: MAHDIM_03195 or MAHDIM_04390

5. hexanoyl-[acyl-carrier protein]:malonyl-[acyl-carrier-protein] C-acyltransferase (decarboxylating), EC 2.3.1.180
   H+ + Hexanoyl-ACP + Malonyl-acyl-carrierprotein- -> CO2 + 3-oxooctanoyl-acp + ACP  (cytosol)
   Genes: MAHDIM_04390 or MAHDIM_04605 or MAHDIM_04625

6. (3R)-3-Hydroxypalmitoyl-[acyl-carrier-protein] hydro-lyase, EC 4.2.1.59, 4.2.1.58, 4.2.1.60, 4.2.1.61
   R-3-hydroxypalmitoyl-acyl-carrierprotein- <-> H2O + (2E)-Hexadecenoyl-[acp]  (cytosol)
   Genes: MAHDIM_03190 or MAHDIM_04390 or MAHDIM_04635

7. trans hexadecenoyl-[acp] reductase (NADPH, B-specific), EC 1.3.1.10, 1.3.1.104, 1.3.1.39
   H+ + NADPH + (2E)-Hexadecenoyl-[acp] <-> NADP + Palmitoyl-ACP  (cytosol)
   Genes: MAHDIM_03195

8. 3-oxoacyl-[acyl-carrier-protein] synthase (n-C18:0), EC 2.3.1.179, 2.3.1.41
   H+ + Malonyl-acyl-carrierprotein- + Palmitoyl-ACP -> CO2 + ACP + 3-Oxooctadecanoyl-[acyl-carrier protein]  (cytosol)
   Genes: MAHDIM_04625

9. (3R)-3-Hydroxybutanoyl-[acyl-carrier-protein] hydro-lyase, EC 4.2.1.59, 4.2.1.58, 4.2.1.60, 4.2.1.61
   (R)-3-Hydroxydecanoyl-[acyl-carrier protein] <-> H2O + (2E)-Decenoyl-[acp]  (cytosol)
   Genes: MAHDIM_03190 or MAHDIM_04390 or MAHDIM_04635

10. (3R)-3-Hydroxybutanoyl-[acyl-carrier-protein] hydro-lyase, EC 4.2.1.59, 4.2.1.58, 4.2.1.60, 4.2.1.61
   (R)-3-Hydroxyoctanoyl-[acyl-carrier protein] -> H2O + (2E)-Octenoyl-[acp]  (cytosol)
   Genes: MAHDIM_03190 or MAHDIM_04390 or MAHDIM_04635

11. Octanoyl-[acyl-carrier protein]:malonyl-CoA C-acyltransferase(decarboxylating, oxoacyl- and enoyl-reducing and thioester-hydrolysing), EC 1.3.1.10, 1.3.1.104, 1.3.1.39
   H+ + NADPH + (2E)-Octenoyl-[acp] -> NADP + Octanoyl-ACP  (cytosol)
   Genes: MAHDIM_03195 or MAHDIM_04390

12. Octanoyl-[acyl-carrier protein]:malonyl-[acyl-carrier-protein] C-acyltransferase (decarboxylating), EC 2.3.1.180
   H+ + Octanoyl-ACP + Malonyl-acyl-carrierprotein- -> CO2 + 3-oxodecanoyl-acp + ACP  (cytosol)
   Genes: MAHDIM_04390 or MAHDIM_04605 or MAHDIM_04625

13. (3R)-3-Hydroxypalmitoyl-[acyl-carrier-protein] hydro-lyase, EC 4.2.1.59, 4.2.1.58, 4.2.1.60, 4.2.1.61
   HMA <-> H2O + (2E)-Tetradecenoyl-[acp]  (cytosol)
   Genes: MAHDIM_03190 or MAHDIM_04390 or MAHDIM_04635

14. Tetradecanoyl-[acyl-carrier protein]:malonyl-[acyl-carrier-protein] C-acyltransferase (decarboxylating), EC 2.3.1.180
   H+ + Myristoyl-ACP + Malonyl-acyl-carrierprotein- -> CO2 + 3-oxohexadecanoyl-acp + ACP  (cytosol)
   Genes: MAHDIM_04390 or MAHDIM_04605 or MAHDIM_04625

15. butyryl-[acyl-carrier protein]:malonyl-[acyl-carrier-protein] C-acyltransferase (decarboxylating), EC 2.3.1.180
   H+ + Butyryl-ACP + Malonyl-acyl-carrierprotein- -> CO2 + 3-Oxohexanoyl-[acp] + ACP  (cytosol)
   Genes: MAHDIM_04390 or MAHDIM_04605 or MAHDIM_04625

16. Decanoyl-[acyl-carrier protein]:malonyl-[acyl-carrier-protein] C-acyltransferase (decarboxylating), EC 2.3.1.180
   H+ + Decanoyl-ACP + Malonyl-acyl-carrierprotein- -> CO2 + 3-oxododecanoyl-acp + ACP  (cytosol)
   Genes: MAHDIM_04390 or MAHDIM_04605 or MAHDIM_04625

17. Dodecanoyl-[acyl-carrier protein]: malonyl-CoA C-acyltransferase(decarboxylating, oxoacyl- and enoyl-reducing and thioester-hydrolysing), EC 1.3.1.10, 1.3.1.104, 1.3.1.39
   H+ + NADPH + (2E)-Dodecenoyl-[acp] -> NADP + Dodecanoyl-ACP  (cytosol)
   Genes: MAHDIM_03195 or MAHDIM_04390

18. dodecanoyl-[acyl-carrier-protein]:malonyl-[acyl-carrier-protein] C-acyltransferase (decarboxylating), EC 2.3.1.180
   H+ + Dodecanoyl-ACP + Malonyl-acyl-carrierprotein- -> CO2 + 3-oxotetradecanoyl-acp + ACP  (cytosol)
   Genes: MAHDIM_04390 or MAHDIM_04605 or MAHDIM_04625

19. Acyl-[acyl-carrier protein]:NADP+ oxidoreductase (A-specific), EC 1.3.1.10, 1.3.1.104, 1.3.1.39
   H+ + NADPH + trans-2,3-Dehydroacyl-[acyl-carrier protein] -> NADP + Acyl-[acyl-carrier protein]  (cytosol)
   Genes: MAHDIM_03195

20. (3R)-3-Hydroxypalmitoyl-[acyl-carrier protein] hydro-lyase, EC 4.2.1.59, 4.2.1.58, 4.2.1.60, 4.2.1.61
   R-3-hydroxypalmitoyl-acyl-carrierprotein- <-> H2O + 2-Hexadecenoyl-[acyl-carrier protein]  (cytosol)
   Genes: MAHDIM_03190 or MAHDIM_04635

21. 3-hydroxyacyl-[acyl-carrier-protein] dehydratase (n-C12:1), EC 4.2.1.59, 4.2.1.58, 4.2.1.60, 4.2.1.61
   (R)-3-hydroxy-cis-dodec-5-enoyl-[acyl-carrier protein] -> H2O + trans-3-cis-5-dodecenoyl-[acyl-carrier protein]  (cytosol)
   Genes: MAHDIM_03190 or MAHDIM_04635

22. 3-hydroxyacyl-[acyl-carrier-protein] dehydratase (n-C14:1), EC 4.2.1.59, 4.2.1.58, 4.2.1.60, 4.2.1.61
   (R)-3-hydroxy-cis-myristol-7-eoyl-[acyl-carrier protein] -> H2O + trans-3-cis-7-myristoleoyl-[acyl-carrier protein]  (cytosol)
   Genes: MAHDIM_03190 or MAHDIM_04635

23. 3-hydroxyacyl-[acyl-carrier-protein] dehydratase (n-C16:1), EC 4.2.1.59, 4.2.1.58, 4.2.1.60, 4.2.1.61
   (R)-3-hydroxy-cis-palm-9-eoyl-[acyl-carrier protein] -> H2O + trans-3-cis-9-palmitoleoyl-[acyl-carrier protein]  (cytosol)
   Genes: MAHDIM_03190 or MAHDIM_04635

24. 3-hydroxyacyl-[acyl-carrier-protein] dehydratase (n-C18:0), EC 4.2.1.59, 4.2.1.58, 4.2.1.60, 4.2.1.61
   R-3-Hydroxyoctadecanoyl-acyl-carrierprotein- -> H2O + trans-octadec-2-enoyl-[acyl-carrier protein]  (cytosol)
   Genes: MAHDIM_03190 or MAHDIM_04635

25. 3-hydroxyacyl-[acyl-carrier-protein] dehydratase (n-C18:1), EC 4.2.1.59, 4.2.1.58, 4.2.1.60, 4.2.1.61
   (R)-3-hydroxy-cis-vacc-11-enoyl-[acyl-carrier protein] -> H2O + trans-3-cis-11-vacceoyl-[acyl-carrier protein]  (cytosol)
   Genes: MAHDIM_03190 or MAHDIM_04635

26. 3-oxoacyl-[acyl-carrier-protein] synthase (n-C12:1), EC 2.3.1.179, 2.3.1.41
   H+ + Malonyl-acyl-carrierprotein- + cis-dec-3-enoyl-[acyl-carrier protein] -> CO2 + ACP + 3-oxo-cis-dodec-5-enoyl-[acyl-carrier protein]  (cytosol)
   Genes: MAHDIM_04625

27. 3-oxoacyl-[acyl-carrier-protein] synthase (n-C14:1), EC 2.3.1.179, 2.3.1.41
   H+ + Malonyl-acyl-carrierprotein- + cis-dodec-5-enoyl-[acyl-carrier protein] -> CO2 + ACP + 3-oxo-cis-myristol-7-eoyl-[acyl-carrier protein]  (cytosol)
   Genes: MAHDIM_04625

28. 3-oxoacyl-[acyl-carrier-protein] synthase (n-C16:1), EC 2.3.1.179, 2.3.1.41
   H+ + Malonyl-acyl-carrierprotein- + Tetradecenoyl-ACP -> CO2 + ACP + 3-oxo-cis-palm-9-eoyl-[acyl-carrier protein]  (cytosol)
   Genes: MAHDIM_04625

29. 3-oxoacyl-[acyl-carrier-protein] synthase (n-C18:1), EC 2.3.1.179, 2.3.1.41
   H+ + Malonyl-acyl-carrierprotein- + Hexadecenoyl-ACP -> CO2 + ACP + 3-oxo-cis-vacc-11-enoyl-[acyl-carrier protein]  (cytosol)
   Genes: MAHDIM_04625

30. b-ketoacyl synthetase (Iso-C14:0), EC 2.3.1.179, 2.3.1.41
   12 H+ + 8 NADPH + 4 Malonyl-acyl-carrierprotein- + Iso-C6:0 ACP -> 4 H2O + 4 CO2 + 8 NADP + 4 ACP + Iso-C14:0 ACP  (cytosol)
   Genes: MAHDIM_04625

31. b-ketoacyl synthetase (Iso-C15:0), EC 2.3.1.179, 2.3.1.41
   12 H+ + 8 NADPH + 4 Malonyl-acyl-carrierprotein- + Iso-C7:0 ACP -> 4 H2O + 4 CO2 + 8 NADP + 4 ACP + iso-C15:0 ACP  (cytosol)
   Genes: MAHDIM_04625

32. b-ketoacyl synthetase (C15:0), EC 2.3.1.179, 2.3.1.41
   15 H+ + 10 NADPH + 5 Malonyl-acyl-carrierprotein- + Fatty Acid (n-C5:0 ACP) -> 5 H2O + 5 CO2 + 10 NADP + 5 ACP + pentadecanoyl-ACP (n-C15:0ACP)  (cytosol)
   Genes: MAHDIM_04625

33. b-ketoacyl synthetase (Iso-C16:0), EC 2.3.1.179, 2.3.1.41
   15 H+ + 10 NADPH + 5 Malonyl-acyl-carrierprotein- + Iso-C6:0 ACP -> 5 H2O + 5 CO2 + 10 NADP + 5 ACP + Iso-C16:0 ACP  (cytosol)
   Genes: MAHDIM_04625

34. b-ketoacyl synthetase (C17:0), EC 2.3.1.179, 2.3.1.41
   18 H+ + 12 NADPH + 6 Malonyl-acyl-carrierprotein- + Fatty Acid (n-C5:0 ACP) -> 6 H2O + 6 CO2 + 12 NADP + 6 ACP + heptadecanoyl-ACP (n-C17:0ACP)  (cytosol)
   Genes: MAHDIM_04625

35. MALONYL-ACPDECARBOX-RXN, EC 2.3.1.179, 2.3.1.41
   H+ + Malonyl-acyl-carrierprotein- -> CO2 + Acetyl-ACP  (cytosol)
   Genes: MAHDIM_04625

36. Acyl-[acyl-carrier-protein]:malonyl-[acyl-carrier-protein] C-acyltransferase (decarboxylating), EC 2.3.1.180
   H+ + Malonyl-acyl-carrierprotein- + Acetyl-ACP -> CO2 + Acetoacetyl-ACP + ACP  (cytosol)
   Genes: MAHDIM_04390 or MAHDIM_04605 or MAHDIM_04625

Genes: MAHDIM_03190, MAHDIM_04635, MAHDIM_04390, MAHDIM_04605, MAHDIM_04625, MAHDIM_03195